A KEGG organism pathway
Organism: Alteromonas sp. B31-7 (Prokaryotes > Bacteria > other Gammaproteobacteria > Alteromonas)
Projected from a reference pathway through KEGG orthologs, so not all of it need apply to this organism.
Only part of this genome's gene assignments is listed here.

Reaction sequence 1 (genes listed for only part of it):
(1) L-Glutamate => N-Acetyl-L-glutamate. Acetyl-CoA + L-Glutamate <=> CoA + N-Acetyl-L-glutamate (R00259, EC 2.3.1.1). Catalysed by amino-acid N-acetyltransferase: argA (IUA53_17865).
(2) N-Acetyl-L-glutamate => N-Acetyl-L-glutamate 5-phosphate. ATP + N-Acetyl-L-glutamate <=> ADP + N-Acetyl-L-glutamate 5-phosphate (R02649, EC 2.7.2.8). Catalysed by acetylglutamate kinase: argB (IUA53_17845).
(3) N-Acetyl-L-glutamate 5-phosphate => N-Acetyl-L-glutamate 5-semialdehyde. N-Acetyl-L-glutamate 5-semialdehyde + Orthophosphate + NADP+ <=> N-Acetyl-L-glutamate 5-phosphate + NADPH + H+ (R03443, EC 1.2.1.38). Catalysed by N-acetyl-gamma-glutamyl-phosphate reductase: argC (IUA53_17840).
(4) N-Acetyl-L-glutamate 5-semialdehyde => N-Acetylornithine. Reaction R02283.
(5) N-Acetylornithine => L-Ornithine. Reaction R00669 or R02282.

Reaction sequence 2 (genes listed for only part of it):
(1) Ammonia => L-Glutamine. ATP + L-Glutamate + Ammonia <=> ADP + Orthophosphate + L-Glutamine (R00253, EC 6.3.1.2). Catalysed by glutamine synthetase: glnA (IUA53_04175).
(2) L-Glutamine => Carbamoyl phosphate. 2 ATP + L-Glutamine + HCO3- + H2O <=> 2 ADP + Orthophosphate + L-Glutamate + Carbamoyl phosphate (R00575, EC 6.3.5.5). Catalysed by carbamoyl-phosphate synthase large subunit: carB (IUA53_12035); carbamoyl-phosphate synthase small subunit: carA (IUA53_12040).
(3) Carbamoyl phosphate => L-Citrulline. Reaction R01398.
(4) L-Citrulline => N-(L-Arginino)succinate. Reaction R01954.
(5) N-(L-Arginino)succinate => L-Arginine. N-(L-Arginino)succinate <=> Fumarate + L-Arginine (R01086, EC 4.3.2.1). Catalysed by argininosuccinate lyase: argH (IUA53_17860).
(6) L-Arginine => CO2 + Ammonia. Reaction R13308.

Further reactions:
- L-Glutamate <=> Ammonia. L-Glutamate + NAD+ + H2O <=> 2-Oxoglutarate + Ammonia + NADH + H+ (R00243, EC 1.4.1.2). Catalysed by glutamate dehydrogenase: IUA53_09490.
- L-Glutamate <=> Ammonia. L-Glutamate + NADP+ + H2O <=> 2-Oxoglutarate + Ammonia + NADPH + H+ (R00248, EC 1.4.1.4). Catalysed by glutamate dehydrogenase (NADP+): gdhA (IUA53_08695).
- L-Glutamine => Ammonia. L-Glutamine + H2O <=> L-Glutamate + Ammonia (R00256, EC 3.5.1.2, 6.3.5.5). Catalysed by glutaminase: glsB (IUA53_06075); carbamoyl-phosphate synthase large subunit: carB; carbamoyl-phosphate synthase small subunit: carA.
- Urea => Ammonia + HCO3-. Urea + 2 H2O <=> HCO3- + 2 Ammonia (R13420, EC 3.5.1.5). Catalysed by urease subunit alpha: ureC (IUA53_00860); urease subunit gamma: ureA (IUA53_00850).

This pathway is Arginine biosynthesis - Alteromonas sp. B31-7.
KEGG pathway altb00220
Class: Metabolism > Amino acid metabolism
